One subsystem of Bifidobacterium_adolescentis (ChildrenGutMicrobialGEMs), a genome-scale metabolic model of Bifidobacterium adolescentis: 5 reactions.

1. sn-Glycero-3-phosphoethanolamine glycerophosphohydrolase, EC 3.1.4.2
   H2O + Glycerophosphoethanolamine <=> Glycerol-3-phosphate + Aminoethanol  (cytosol)

2. sn-Glycerol-3-phosphate:NADP+ 2-oxidoreductase, EC 1.1.1.261
   Glycerol-3-phosphate + NADP <=> H+ + NADPH + Glycerone-phosphate  (cytosol)

3. sn-Glycerol-3-phosphate:NAD+ 2-oxidoreductase, EC 1.1.1.261
   Glycerol-3-phosphate + NAD <=> H+ + NADH + Glycerone-phosphate  (cytosol)

4. sn-Glycero-3-phosphocholine glycerophosphohydrolase, EC 3.1.4.2
   H2O + Glycerophosphocholine => Glycerol-3-phosphate + Choline  (cytosol)

5. Ethanolamine ammonia-lyase, EC 4.3.1.7
   Acetaldehyde + NH3 => Aminoethanol  (cytosol)
   Genes: unknown gene

Subsystem: Glycerophospholipid metabolism